# Fatty acid metabolism - Rhizobium ruizarguesonis
KEGG pathway rrg01212
Organism: Rhizobium ruizarguesonis (Prokaryotes > Bacteria > Alphaproteobacteria > Rhizobium)
Genes are placed on KEGG's reference pathway by orthology. The organism may not use every step.
Class: Pathway map

[Fatty acid biosynthesis, elongation (module M00083, complete in this genome)]
1) Acetyl-[acyl-carrier protein] + Malonyl-[acyl-carrier protein] => Acetoacetyl-[acp]. Acetyl-[acyl-carrier protein] + Malonyl-[acyl-carrier protein] <=> Acetoacetyl-[acp] + CO2 + Acyl-carrier protein (R04355, EC 2.3.1.179, 2.3.1.41). Catalysed by 3-oxoacyl-[acyl-carrier-protein] synthase I: fabB (J3P73_00820); 3-oxoacyl-[acyl-carrier-protein] synthase II: fabF (J3P73_08755), fabF (J3P73_12290), J3P73_14355, J3P73_14360.
2) Acetoacetyl-[acp] => (3R)-3-Hydroxybutanoyl-[acyl-carrier protein]. (3R)-3-Hydroxybutanoyl-[acyl-carrier protein] + NADP+ <=> Acetoacetyl-[acp] + NADPH + H+ (R04533, EC 1.1.1.100). Catalysed by 3-oxoacyl-[acyl-carrier protein] reductase: J3P73_02725, fabG (J3P73_04550), J3P73_08205, fabG (J3P73_08745), J3P73_18125, J3P73_19495, J3P73_19875, J3P73_20795, J3P73_22755, J3P73_25080, J3P73_26500, J3P73_26750, J3P73_29705, J3P73_32915.
3) (3R)-3-Hydroxybutanoyl-[acyl-carrier protein] => But-2-enoyl-[acyl-carrier protein]. (3R)-3-Hydroxybutanoyl-[acyl-carrier protein] <=> But-2-enoyl-[acyl-carrier protein] + H2O (R04428, EC 4.2.1.59). Catalysed by 3-hydroxyacyl-[acyl-carrier protein] dehydratase / trans-2-decenoyl-[acyl-carrier protein] isomerase: fabA (J3P73_00815); 3-hydroxyacyl-[acyl-carrier-protein] dehydratase: fabZ (J3P73_11455), J3P73_14365.
4) But-2-enoyl-[acyl-carrier protein] => Butyryl-[acp]. Butyryl-[acp] + NAD+ <=> But-2-enoyl-[acyl-carrier protein] + NADH + H+ (R04429, EC 1.3.1.9). Catalysed by enoyl-[acyl-carrier protein] reductase I: fabI (J3P73_00825), fabI (J3P73_05695). Alternatively: Butyryl-[acp] + NADP+ <=> But-2-enoyl-[acyl-carrier protein] + NADPH + H+ (R04430, EC 1.3.1.10). Catalysed by enoyl-[acyl-carrier protein] reductase I: fabI.
5) Butyryl-[acp] + Malonyl-[acyl-carrier protein] => 3-Oxohexanoyl-[acp]. Butyryl-[acp] + Malonyl-[acyl-carrier protein] <=> 3-Oxohexanoyl-[acp] + CO2 + Acyl-carrier protein (R04952, EC 2.3.1.179, 2.3.1.41). Catalysed by 3-oxoacyl-[acyl-carrier-protein] synthase I: fabB; 3-oxoacyl-[acyl-carrier-protein] synthase II: fabF, J3P73_14355, J3P73_14360.
6) 3-Oxohexanoyl-[acp] => (3R)-3-Hydroxyhexanoyl-[acyl-carrier protein]. (3R)-3-Hydroxyhexanoyl-[acyl-carrier protein] + NADP+ <=> 3-Oxohexanoyl-[acp] + NADPH + H+ (R04953, EC 1.1.1.100). Catalysed by 3-oxoacyl-[acyl-carrier protein] reductase: J3P73_02725, fabG, J3P73_08205, J3P73_18125, J3P73_19495, J3P73_19875, J3P73_20795, J3P73_22755, J3P73_25080, J3P73_26500, J3P73_26750, J3P73_29705, J3P73_32915.
7) (3R)-3-Hydroxyhexanoyl-[acyl-carrier protein] => trans-Hex-2-enoyl-[acp]. (3R)-3-Hydroxyhexanoyl-[acyl-carrier protein] <=> trans-Hex-2-enoyl-[acp] + H2O (R04954, EC 4.2.1.59). Catalysed by 3-hydroxyacyl-[acyl-carrier protein] dehydratase / trans-2-decenoyl-[acyl-carrier protein] isomerase: fabA; 3-hydroxyacyl-[acyl-carrier-protein] dehydratase: fabZ, J3P73_14365.
8) trans-Hex-2-enoyl-[acp] => Hexanoyl-[acp]. Hexanoyl-[acp] + NAD+ <=> trans-Hex-2-enoyl-[acp] + NADH + H+ (R04955, EC 1.3.1.9). Catalysed by enoyl-[acyl-carrier protein] reductase I: fabI. Alternatively: Hexanoyl-[acp] + NADP+ <=> trans-Hex-2-enoyl-[acp] + NADPH + H+ (R04956, EC 1.3.1.10). Catalysed by enoyl-[acyl-carrier protein] reductase I: fabI.
9) Hexanoyl-[acp] + Malonyl-[acyl-carrier protein] => 3-Oxooctanoyl-[acp]. Hexanoyl-[acp] + Malonyl-[acyl-carrier protein] <=> 3-Oxooctanoyl-[acp] + CO2 + Acyl-carrier protein (R04957, EC 2.3.1.179, 2.3.1.41). Catalysed by 3-oxoacyl-[acyl-carrier-protein] synthase I: fabB; 3-oxoacyl-[acyl-carrier-protein] synthase II: fabF, J3P73_14355, J3P73_14360.
10) 3-Oxooctanoyl-[acp] => (3R)-3-Hydroxyoctanoyl-[acyl-carrier protein]. (3R)-3-Hydroxyoctanoyl-[acyl-carrier protein] + NADP+ <=> 3-Oxooctanoyl-[acp] + NADPH + H+ (R04536, EC 1.1.1.100). Catalysed by 3-oxoacyl-[acyl-carrier protein] reductase: J3P73_02725, fabG, J3P73_08205, J3P73_18125, J3P73_19495, J3P73_19875, J3P73_20795, J3P73_22755, J3P73_25080, J3P73_26500, J3P73_26750, J3P73_29705, J3P73_32915.
11) (3R)-3-Hydroxyoctanoyl-[acyl-carrier protein] => trans-Oct-2-enoyl-[acp]. (3R)-3-Hydroxyoctanoyl-[acyl-carrier protein] <=> trans-Oct-2-enoyl-[acp] + H2O (R04537, EC 4.2.1.59). Catalysed by 3-hydroxyacyl-[acyl-carrier protein] dehydratase / trans-2-decenoyl-[acyl-carrier protein] isomerase: fabA; 3-hydroxyacyl-[acyl-carrier-protein] dehydratase: fabZ, J3P73_14365.
12) trans-Oct-2-enoyl-[acp] => Octanoyl-[acp]. Octanoyl-[acp] + NAD+ <=> trans-Oct-2-enoyl-[acp] + NADH + H+ (R04958, EC 1.3.1.9). Catalysed by enoyl-[acyl-carrier protein] reductase I: fabI. Alternatively: Octanoyl-[acp] + NADP+ <=> trans-Oct-2-enoyl-[acp] + NADPH + H+ (R04959, EC 1.3.1.10). Catalysed by enoyl-[acyl-carrier protein] reductase I: fabI.
13) Octanoyl-[acp] + Malonyl-[acyl-carrier protein] => 3-Oxodecanoyl-[acp]. Octanoyl-[acp] + Malonyl-[acyl-carrier protein] <=> 3-Oxodecanoyl-[acp] + CO2 + Acyl-carrier protein (R04960, EC 2.3.1.179, 2.3.1.41). Catalysed by 3-oxoacyl-[acyl-carrier-protein] synthase I: fabB; 3-oxoacyl-[acyl-carrier-protein] synthase II: fabF, J3P73_14355, J3P73_14360.
14) 3-Oxodecanoyl-[acp] => (3R)-3-Hydroxydecanoyl-[acyl-carrier protein]. (3R)-3-Hydroxydecanoyl-[acyl-carrier protein] + NADP+ <=> 3-Oxodecanoyl-[acp] + NADPH (R04534, EC 1.1.1.100). Catalysed by 3-oxoacyl-[acyl-carrier protein] reductase: J3P73_02725, fabG, J3P73_08205, J3P73_18125, J3P73_19495, J3P73_19875, J3P73_20795, J3P73_22755, J3P73_25080, J3P73_26500, J3P73_26750, J3P73_29705, J3P73_32915.
15) (3R)-3-Hydroxydecanoyl-[acyl-carrier protein] => trans-Dec-2-enoyl-[acp]. (3R)-3-Hydroxydecanoyl-[acyl-carrier protein] <=> trans-Dec-2-enoyl-[acp] + H2O (R04535, EC 4.2.1.59). Catalysed by 3-hydroxyacyl-[acyl-carrier protein] dehydratase / trans-2-decenoyl-[acyl-carrier protein] isomerase: fabA; 3-hydroxyacyl-[acyl-carrier-protein] dehydratase: fabZ, J3P73_14365.
16) trans-Dec-2-enoyl-[acp] => Decanoyl-[acp]. Decanoyl-[acp] + NAD+ <=> trans-Dec-2-enoyl-[acp] + NADH + H+ (R04961, EC 1.3.1.9). Catalysed by enoyl-[acyl-carrier protein] reductase I: fabI. Alternatively: Decanoyl-[acp] + NADP+ <=> trans-Dec-2-enoyl-[acp] + NADPH + H+ (R04962, EC 1.3.1.10). Catalysed by enoyl-[acyl-carrier protein] reductase I: fabI.
17) Decanoyl-[acp] + Malonyl-[acyl-carrier protein] => 3-Oxododecanoyl-[acp]. Decanoyl-[acp] + Malonyl-[acyl-carrier protein] <=> 3-Oxododecanoyl-[acp] + CO2 + Acyl-carrier protein (R04963, EC 2.3.1.179, 2.3.1.41). Catalysed by 3-oxoacyl-[acyl-carrier-protein] synthase I: fabB; 3-oxoacyl-[acyl-carrier-protein] synthase II: fabF, J3P73_14355, J3P73_14360.
18) 3-Oxododecanoyl-[acp] => (3R)-3-Hydroxydodecanoyl-[acyl-carrier protein]. (3R)-3-Hydroxydodecanoyl-[acyl-carrier protein] + NADP+ <=> 3-Oxododecanoyl-[acp] + NADPH + H+ (R04964, EC 1.1.1.100). Catalysed by 3-oxoacyl-[acyl-carrier protein] reductase: J3P73_02725, fabG, J3P73_08205, J3P73_18125, J3P73_19495, J3P73_19875, J3P73_20795, J3P73_22755, J3P73_25080, J3P73_26500, J3P73_26750, J3P73_29705, J3P73_32915.
19) (3R)-3-Hydroxydodecanoyl-[acyl-carrier protein] => trans-Dodec-2-enoyl-[acp]. (3R)-3-Hydroxydodecanoyl-[acyl-carrier protein] <=> trans-Dodec-2-enoyl-[acp] + H2O (R04965, EC 4.2.1.59). Catalysed by 3-hydroxyacyl-[acyl-carrier protein] dehydratase / trans-2-decenoyl-[acyl-carrier protein] isomerase: fabA; 3-hydroxyacyl-[acyl-carrier-protein] dehydratase: fabZ, J3P73_14365.
20) trans-Dodec-2-enoyl-[acp] => Dodecanoyl-[acyl-carrier protein]. Dodecanoyl-[acyl-carrier protein] + NAD+ <=> trans-Dodec-2-enoyl-[acp] + NADH + H+ (R04724, EC 1.3.1.9). Catalysed by enoyl-[acyl-carrier protein] reductase I: fabI. Alternatively: Dodecanoyl-[acyl-carrier protein] + NADP+ <=> trans-Dodec-2-enoyl-[acp] + NADPH + H+ (R04725, EC 1.3.1.10). Catalysed by enoyl-[acyl-carrier protein] reductase I: fabI.
21) Dodecanoyl-[acyl-carrier protein] + Malonyl-[acyl-carrier protein] => 3-Oxotetradecanoyl-[acp]. Dodecanoyl-[acyl-carrier protein] + Malonyl-[acyl-carrier protein] <=> 3-Oxotetradecanoyl-[acp] + CO2 + Acyl-carrier protein (R04726, EC 2.3.1.179, 2.3.1.41). Catalysed by 3-oxoacyl-[acyl-carrier-protein] synthase I: fabB; 3-oxoacyl-[acyl-carrier-protein] synthase II: fabF, J3P73_14355, J3P73_14360.
22) 3-Oxotetradecanoyl-[acp] => (3R)-3-Hydroxytetradecanoyl-[acyl-carrier protein]. (3R)-3-Hydroxytetradecanoyl-[acyl-carrier protein] + NADP+ <=> 3-Oxotetradecanoyl-[acp] + NADPH + H+ (R04566, EC 1.1.1.100). Catalysed by 3-oxoacyl-[acyl-carrier protein] reductase: J3P73_02725, fabG, J3P73_08205, J3P73_18125, J3P73_19495, J3P73_19875, J3P73_20795, J3P73_22755, J3P73_25080, J3P73_26500, J3P73_26750, J3P73_29705, J3P73_32915.
23) (3R)-3-Hydroxytetradecanoyl-[acyl-carrier protein] => trans-Tetradec-2-enoyl-[acp]. (3R)-3-Hydroxytetradecanoyl-[acyl-carrier protein] <=> trans-Tetradec-2-enoyl-[acp] + H2O (R04568, EC 4.2.1.59). Catalysed by 3-hydroxyacyl-[acyl-carrier protein] dehydratase / trans-2-decenoyl-[acyl-carrier protein] isomerase: fabA; 3-hydroxyacyl-[acyl-carrier-protein] dehydratase: fabZ, J3P73_14365.
24) trans-Tetradec-2-enoyl-[acp] => Tetradecanoyl-[acp]. Tetradecanoyl-[acp] + NAD+ <=> trans-Tetradec-2-enoyl-[acp] + NADH + H+ (R04966, EC 1.3.1.9). Catalysed by enoyl-[acyl-carrier protein] reductase I: fabI. Alternatively: Tetradecanoyl-[acp] + NADP+ <=> trans-Tetradec-2-enoyl-[acp] + NADPH + H+ (R04967, EC 1.3.1.10). Catalysed by enoyl-[acyl-carrier protein] reductase I: fabI.
25) Tetradecanoyl-[acp] + Malonyl-[acyl-carrier protein] => 3-Oxohexadecanoyl-[acp]. Tetradecanoyl-[acp] + Malonyl-[acyl-carrier protein] <=> 3-Oxohexadecanoyl-[acp] + CO2 + Acyl-carrier protein (R04968, EC 2.3.1.179, 2.3.1.41). Catalysed by 3-oxoacyl-[acyl-carrier-protein] synthase I: fabB; 3-oxoacyl-[acyl-carrier-protein] synthase II: fabF, J3P73_14355, J3P73_14360.
26) 3-Oxohexadecanoyl-[acp] => (3R)-3-Hydroxypalmitoyl-[acyl-carrier protein]. (3R)-3-Hydroxypalmitoyl-[acyl-carrier protein] + NADP+ <=> 3-Oxohexadecanoyl-[acp] + NADPH + H+ (R04543, EC 1.1.1.100). Catalysed by 3-oxoacyl-[acyl-carrier protein] reductase: J3P73_02725, fabG, J3P73_08205, J3P73_18125, J3P73_19495, J3P73_19875, J3P73_20795, J3P73_22755, J3P73_25080, J3P73_26500, J3P73_26750, J3P73_29705, J3P73_32915.
27) (3R)-3-Hydroxypalmitoyl-[acyl-carrier protein] => trans-Hexadec-2-enoyl-[acp]. (3R)-3-Hydroxypalmitoyl-[acyl-carrier protein] <=> trans-Hexadec-2-enoyl-[acp] + H2O (R04544, EC 4.2.1.59). Catalysed by 3-hydroxyacyl-[acyl-carrier protein] dehydratase / trans-2-decenoyl-[acyl-carrier protein] isomerase: fabA; 3-hydroxyacyl-[acyl-carrier-protein] dehydratase: fabZ, J3P73_14365.
28) trans-Hexadec-2-enoyl-[acp] => Hexadecanoyl-[acp]. Hexadecanoyl-[acp] + NAD+ <=> trans-Hexadec-2-enoyl-[acp] + NADH + H+ (R04969, EC 1.3.1.9). Catalysed by enoyl-[acyl-carrier protein] reductase I: fabI. Alternatively: Hexadecanoyl-[acp] + NADP+ <=> trans-Hexadec-2-enoyl-[acp] + NADPH + H+ (R04970, EC 1.3.1.10). Catalysed by enoyl-[acyl-carrier protein] reductase I: fabI.

[Fatty acid biosynthesis, initiation (module M00082, complete in this genome)]
1) Acetyl-CoA => Malonyl-CoA. ATP + Acetyl-CoA + HCO3- <=> ADP + Orthophosphate + Malonyl-CoA (R00742, EC 6.4.1.2). Catalysed by acetyl-CoA carboxylase, biotin carboxylase subunit: accC (J3P73_11115), J3P73_34030; acetyl-CoA carboxylase carboxyl transferase subunit alpha: J3P73_22560; acetyl-CoA carboxylase carboxyl transferase subunit beta: J3P73_00120; acetyl-CoA carboxylase biotin carboxyl carrier protein: J3P73_11120, J3P73_34035; acetyl-CoA/propionyl-CoA/long-chain acyl-CoA carboxylase, biotin carboxylase, biotin carboxyl carrier protein: J3P73_34810.
2) Malonyl-CoA => Malonyl-[acyl-carrier protein]. Malonyl-CoA + Acyl-carrier protein <=> CoA + Malonyl-[acyl-carrier protein] (R01626, EC 2.3.1.39). Catalysed by [acyl-carrier-protein] S-malonyltransferase: fabD (J3P73_08740).
3) From the substrate of step 1: Acetyl-CoA => Acetyl-[acyl-carrier protein]. Reaction R01624. No gene is listed for this step.
4) Acetyl-[acyl-carrier protein] + Malonyl-[acyl-carrier protein] => Acetoacetyl-[acp]. Reaction R04355 (fabB, fabF, J3P73_14355, J3P73_14360), as in step 1 of module M00083.
- Alternative to steps 3-4: Acetyl-CoA + Malonyl-[acyl-carrier protein] => Acetoacetyl-[acp]. Acetyl-CoA + Malonyl-[acyl-carrier protein] <=> Acetoacetyl-[acp] + CoA + CO2 (R10707, EC 2.3.1.180). Catalysed by 3-oxoacyl-[acyl-carrier-protein] synthase III: J3P73_09160.

[beta-Oxidation (module M00087, partly present)]
1) Palmitoyl-CoA => trans-Hexadec-2-enoyl-CoA. Palmitoyl-CoA + FAD <=> trans-Hexadec-2-enoyl-CoA + FADH2 (R01279, EC 1.3.8.7). Catalysed by acyl-CoA dehydrogenase: J3P73_23735, J3P73_33655.
2) trans-Hexadec-2-enoyl-CoA <=> (S)-3-Hydroxyhexadecanoyl-CoA. (S)-3-Hydroxyhexadecanoyl-CoA <=> trans-Hexadec-2-enoyl-CoA + H2O (R04738, EC 4.2.1.17). Catalysed by enoyl-CoA hydratase: J3P73_02160; 3-hydroxyacyl-CoA dehydrogenase / enoyl-CoA hydratase / 3-hydroxybutyryl-CoA epimerase: J3P73_03545.
3) (S)-3-Hydroxyhexadecanoyl-CoA <=> 3-Oxopalmitoyl-CoA. (S)-3-Hydroxyhexadecanoyl-CoA + NAD+ <=> 3-Oxopalmitoyl-CoA + NADH + H+ (R04737, EC 1.1.1.35). Catalysed by 3-hydroxyacyl-CoA dehydrogenase / enoyl-CoA hydratase / 3-hydroxybutyryl-CoA epimerase: J3P73_03545.
4) 3-Oxopalmitoyl-CoA <=> Tetradecanoyl-CoA + Acetyl-CoA. Reaction R03991. No gene is listed for this step.
5) Tetradecanoyl-CoA => trans-Tetradec-2-enoyl-CoA. Tetradecanoyl-CoA + FAD <=> trans-Tetradec-2-enoyl-CoA + FADH2 (R03990, EC 1.3.8.7). Catalysed by acyl-CoA dehydrogenase: J3P73_23735, J3P73_33655.
6) trans-Tetradec-2-enoyl-CoA <=> (S)-3-Hydroxytetradecanoyl-CoA. (S)-3-Hydroxytetradecanoyl-CoA <=> trans-Tetradec-2-enoyl-CoA + H2O (R04740, EC 4.2.1.17). Catalysed by enoyl-CoA hydratase: J3P73_02160; 3-hydroxyacyl-CoA dehydrogenase / enoyl-CoA hydratase / 3-hydroxybutyryl-CoA epimerase: J3P73_03545.
7) (S)-3-Hydroxytetradecanoyl-CoA <=> 3-Oxotetradecanoyl-CoA. (S)-3-Hydroxytetradecanoyl-CoA + NAD+ <=> 3-Oxotetradecanoyl-CoA + NADH (R04739, EC 1.1.1.35). Catalysed by 3-hydroxyacyl-CoA dehydrogenase / enoyl-CoA hydratase / 3-hydroxybutyryl-CoA epimerase: J3P73_03545.
8) 3-Oxotetradecanoyl-CoA <=> Lauroyl-CoA + Acetyl-CoA. Reaction R03858. No gene is listed for this step.
9) Lauroyl-CoA => 2-trans-Dodecenoyl-CoA. Lauroyl-CoA + FAD <=> 2-trans-Dodecenoyl-CoA + FADH2 (R03857, EC 1.3.8.7). Catalysed by acyl-CoA dehydrogenase: J3P73_23735, J3P73_33655.
10) 2-trans-Dodecenoyl-CoA <=> (S)-3-Hydroxydodecanoyl-CoA. (S)-3-Hydroxydodecanoyl-CoA <=> 2-trans-Dodecenoyl-CoA + H2O (R04170, EC 4.2.1.17). Catalysed by enoyl-CoA hydratase: J3P73_02160; 3-hydroxyacyl-CoA dehydrogenase / enoyl-CoA hydratase / 3-hydroxybutyryl-CoA epimerase: J3P73_03545.
11) (S)-3-Hydroxydodecanoyl-CoA <=> 3-Oxododecanoyl-CoA. (S)-3-Hydroxydodecanoyl-CoA + NAD+ <=> 3-Oxododecanoyl-CoA + NADH + H+ (R04741, EC 1.1.1.35). Catalysed by 3-hydroxyacyl-CoA dehydrogenase / enoyl-CoA hydratase / 3-hydroxybutyryl-CoA epimerase: J3P73_03545.
12) 3-Oxododecanoyl-CoA <=> Decanoyl-CoA + Acetyl-CoA. Reaction R04742. No gene is listed for this step.
13) Decanoyl-CoA => trans-Dec-2-enoyl-CoA. Decanoyl-CoA + FAD <=> trans-Dec-2-enoyl-CoA + FADH2 (R04754, EC 1.3.8.7). Catalysed by acyl-CoA dehydrogenase: J3P73_23735, J3P73_33655.
14) trans-Dec-2-enoyl-CoA <=> (S)-Hydroxydecanoyl-CoA. (S)-Hydroxydecanoyl-CoA <=> trans-Dec-2-enoyl-CoA + H2O (R04744, EC 4.2.1.17). Catalysed by enoyl-CoA hydratase: J3P73_02160; 3-hydroxyacyl-CoA dehydrogenase / enoyl-CoA hydratase / 3-hydroxybutyryl-CoA epimerase: J3P73_03545.
15) (S)-Hydroxydecanoyl-CoA <=> 3-Oxodecanoyl-CoA. Reaction R04743. No gene is listed for this step.
16) 3-Oxodecanoyl-CoA <=> Octanoyl-CoA + Acetyl-CoA. Reaction R03778. No gene is listed for this step.
17) Octanoyl-CoA => trans-Oct-2-enoyl-CoA. Octanoyl-CoA + FAD <=> trans-Oct-2-enoyl-CoA + FADH2 (R03777, EC 1.3.8.7). Catalysed by acyl-CoA dehydrogenase: J3P73_23735, J3P73_33655.
18) trans-Oct-2-enoyl-CoA <=> (S)-3-Hydroxyoctanoyl-CoA. (S)-3-Hydroxyoctanoyl-CoA <=> trans-Oct-2-enoyl-CoA + H2O (R04746, EC 4.2.1.17). Catalysed by enoyl-CoA hydratase: J3P73_02160; 3-hydroxyacyl-CoA dehydrogenase / enoyl-CoA hydratase / 3-hydroxybutyryl-CoA epimerase: J3P73_03545.
19) (S)-3-Hydroxyoctanoyl-CoA <=> 3-Oxooctanoyl-CoA. (S)-3-Hydroxyoctanoyl-CoA + NAD+ <=> 3-Oxooctanoyl-CoA + NADH + H+ (R04745, EC 1.1.1.35). Catalysed by 3-hydroxyacyl-CoA dehydrogenase / enoyl-CoA hydratase / 3-hydroxybutyryl-CoA epimerase: J3P73_03545.
20) 3-Oxooctanoyl-CoA <=> Hexanoyl-CoA + Acetyl-CoA. Reaction R04747. No gene is listed for this step.
21) Hexanoyl-CoA => trans-Hex-2-enoyl-CoA. Hexanoyl-CoA + FAD <=> trans-Hex-2-enoyl-CoA + FADH2 (R04751, EC 1.3.8.1, 1.3.8.7). Catalysed by butyryl-CoA dehydrogenase: J3P73_32135; acyl-CoA dehydrogenase: J3P73_23735, J3P73_33655.
22) trans-Hex-2-enoyl-CoA <=> (S)-Hydroxyhexanoyl-CoA. (S)-Hydroxyhexanoyl-CoA <=> trans-Hex-2-enoyl-CoA + H2O (R04749, EC 4.2.1.17). Catalysed by enoyl-CoA hydratase: J3P73_02160; 3-hydroxyacyl-CoA dehydrogenase / enoyl-CoA hydratase / 3-hydroxybutyryl-CoA epimerase: J3P73_03545.
23) (S)-Hydroxyhexanoyl-CoA <=> 3-Oxohexanoyl-CoA. (S)-Hydroxyhexanoyl-CoA + NAD+ <=> 3-Oxohexanoyl-CoA + NADH + H+ (R04748, EC 1.1.1.35). Catalysed by 3-hydroxyacyl-CoA dehydrogenase / enoyl-CoA hydratase / 3-hydroxybutyryl-CoA epimerase: J3P73_03545.
24) 3-Oxohexanoyl-CoA <=> Butanoyl-CoA + Acetyl-CoA. Acetyl-CoA + Butanoyl-CoA <=> CoA + 3-Oxohexanoyl-CoA (R01177, EC 2.3.1.9). Catalysed by acetyl-CoA C-acetyltransferase: J3P73_03535, J3P73_23870, J3P73_25415, J3P73_32130.
25) Butanoyl-CoA <=> Crotonoyl-CoA. Butanoyl-CoA + FAD <=> FADH2 + Crotonoyl-CoA (R01175, EC 1.3.8.1, 1.3.8.7). Catalysed by butyryl-CoA dehydrogenase: J3P73_32135; acyl-CoA dehydrogenase: J3P73_23735, J3P73_33655.
26) Crotonoyl-CoA <=> (S)-3-Hydroxybutanoyl-CoA. (S)-3-Hydroxybutanoyl-CoA <=> Crotonoyl-CoA + H2O (R03026, EC 4.2.1.17). Catalysed by enoyl-CoA hydratase: J3P73_02160; 3-hydroxyacyl-CoA dehydrogenase / enoyl-CoA hydratase / 3-hydroxybutyryl-CoA epimerase: J3P73_03545.
27) (S)-3-Hydroxybutanoyl-CoA <=> Acetoacetyl-CoA. (S)-3-Hydroxybutanoyl-CoA + NAD+ <=> Acetoacetyl-CoA + NADH + H+ (R01975, EC 1.1.1.35). Catalysed by 3-hydroxyacyl-CoA dehydrogenase / enoyl-CoA hydratase / 3-hydroxybutyryl-CoA epimerase: J3P73_03545.
28) Acetoacetyl-CoA <=> Acetyl-CoA. 2 Acetyl-CoA <=> CoA + Acetoacetyl-CoA (R00238, EC 2.3.1.9). Catalysed by acetyl-CoA C-acetyltransferase: J3P73_03535, J3P73_23870, J3P73_25415, J3P73_32130.

[Further reactions]
- Hexadecanoic acid => Palmitoyl-CoA. ATP + Hexadecanoic acid + CoA <=> AMP + Palmitoyl-CoA + Diphosphate (R01280, EC 6.2.1.3). Catalysed by long-chain-fatty-acid---CoA ligase: J3P73_02880.
- Hexadecanoyl-[acp] => 3-Oxostearoyl-[acp]. Hexadecanoyl-[acp] + Malonyl-[acyl-carrier protein] <=> 3-Oxostearoyl-[acp] + Acyl-carrier protein + CO2 (R07762, EC 2.3.1.179, 2.3.1.41). Catalysed by 3-oxoacyl-[acyl-carrier-protein] synthase I: fabB; 3-oxoacyl-[acyl-carrier-protein] synthase II: fabF, J3P73_14355, J3P73_14360.
- 3-Oxostearoyl-[acp] => (3R)-3-Hydroxyoctadecanoyl-[acyl-carrier protein]. 3-Oxostearoyl-[acp] + NADPH + H+ <=> (3R)-3-Hydroxyoctadecanoyl-[acyl-carrier protein] + NADP+ (R07763, EC 1.1.1.100). Catalysed by 3-oxoacyl-[acyl-carrier protein] reductase: J3P73_02725, fabG, J3P73_08205, J3P73_18125, J3P73_19495, J3P73_19875, J3P73_20795, J3P73_22755, J3P73_25080, J3P73_26500, J3P73_26750, J3P73_29705, J3P73_32915.
- (3R)-3-Hydroxyoctadecanoyl-[acyl-carrier protein] => (2E)-Octadecenoyl-[acp]. (3R)-3-Hydroxyoctadecanoyl-[acyl-carrier protein] <=> (2E)-Octadecenoyl-[acp] + H2O (R07764, EC 2.3.1.-, 4.2.1.-). Catalysed by 3-hydroxyacyl-[acyl-carrier-protein] dehydratase: fabZ, J3P73_14365.
- (2E)-Octadecenoyl-[acp] => Octadecanoyl-[acyl-carrier protein]. (2E)-Octadecenoyl-[acp] + NADH + H+ <=> Octadecanoyl-[acyl-carrier protein] + NAD+ (R07765, EC 1.3.1.9). Catalysed by enoyl-[acyl-carrier protein] reductase I: fabI.

[Modules complete in this genome]
- beta-Oxidation, acyl-CoA synthesis (M00086)
- Fatty acid biosynthesis, initiation (M00082)
- Fatty acid biosynthesis, elongation (M00083)
